Path2Models BMID000000140450: Arginine and proline metabolism
Organism: Mycobacterium tuberculosis (strain KZN 1435 / MDR)
50 reactions and 80 genes.
The model assigns no subsystems; reactions are grouped by the KEGG pathway of their KEGG reaction, so a group may be only a fragment of its pathway. Arrows are two-way because the pipeline did not curate directions.

1. L-Glutamate:ammonia ligase (ADP-forming) (MNXR32767_i), EC 6.3.1.2
   H(+) + L-glutamine zwitterion + ADP + phosphate ⇌ NH4(+) + ATP + L-glutamate  (intracellular)
   Genes: TBMG_01110 or TBMG_01758 or TBMG_01760 or TBMG_02116 or MetaCyc_GH8E_1153_MONOMER or MetaCyc_GH8E_1825_MONOMER or MetaCyc_GH8E_1827_MONOMER or MetaCyc_GH8E_2192_MONOMER

2. L-glutamate:NAD+ oxidoreductase (deaminating) (MNXR32818_i), EC 1.4.1.2, 1.4.1.3, 1.4.1.4
   H2O + NAD(+) + L-glutamate ⇌ H(+) + NADH(2-) + NH4(+) + 2-oxoglutarate  (intracellular)
   Genes: TBMG_01497 or TBMG_03907 or TBMG_03908

3. N2-Acetyl-L-ornithine:2-oxoglutarate aminotransferase (MNXR30610_i), EC 2.6.1.11
   2-oxoglutarate + N(2)-acetyl-L-ornithine zwitterion ⇌ 2-acetamido-5-oxopentanoate + L-glutamate  (intracellular)
   Genes: TBMG_02338 or MetaCyc_GH8E_2420_MONOMER

4. N-acetyl-L-glutamate-5-semialdehyde:NADP+ 5-oxidoreductase (phosphrylating) (MNXR571_i), EC 1.2.1.38
   H(+) + N-acetyl-L-gamma-glutamyl phosphate(3-) + NADPH ⇌ 2-acetamido-5-oxopentanoate + NADP(+) + phosphate  (intracellular)
   Genes: TBMG_02341 or MetaCyc_GH8E_2423_MONOMER

5. (S)-1-pyrroline-5-carboxylate:NADP+ oxidoreductase (MNXR32829_i), EC 1.5.1.12
   2 H2O + (S)-1-pyrroline-5-carboxylate + NADP(+) ⇌ H(+) + NADPH + L-glutamate  (intracellular)
   Genes: TBMG_02795 or MetaCyc_GH8E_2891_MONOMER

6. (S)-1-pyrroline-5-carboxylate:NAD+ oxidoreductase (MNXR32068_i), EC 1.5.1.-, 1.5.1.12
   2 H2O + (S)-1-pyrroline-5-carboxylate + NAD(+) ⇌ H(+) + NADH(2-) + L-glutamate  (intracellular)
   Genes: TBMG_02795

7. acetyl-CoA:L-glutamate N-acetyltransferase (MNXR30582_i), EC 2.1.4.1, 2.3.1.1
   H(+) + CoA + N-acetyl-L-glutamate(2-) ⇌ acetyl-CoA(4-) + L-glutamate  (intracellular)
   Genes: TBMG_01228 or TBMG_02340 or MetaCyc_GH8E_1272_MONOMER or MetaCyc_GH8E_2422_MONOMER

8. N2-Acetyl-L-ornithine:L-glutamate N-acetyltransferase (MNXR33559_i), EC 2.3.1.35
   L-ornithinium(1+) + N-acetyl-L-glutamate(2-) ⇌ N(2)-acetyl-L-ornithine zwitterion + L-glutamate  (intracellular)
   Genes: TBMG_02340 or MetaCyc_GH8E_1272_MONOMER or MetaCyc_GH8E_2422_MONOMER

9. N2-Acetyl-L-ornithine amidohydrolase (MNXR437_i), EC 3.5.1.14, 3.5.1.16
   H2O + N(2)-acetyl-L-ornithine zwitterion ⇌ L-ornithinium(1+) + acetate  (intracellular)
   Genes: TBMG_02340 or MetaCyc_GH8E_702_MONOMER

10. Carbamoyl-phosphate:L-ornithine carbamoyltransferase (MNXR3940_i), EC 2.1.3.3
   H(+) + L-citrulline zwitterion + phosphate ⇌ L-ornithinium(1+) + carbamoyl phosphate(2-)  (intracellular)
   Genes: TBMG_02337 or MetaCyc_GH8E_2419_MONOMER

11. L-Ornithine:2-oxo-acid aminotransferase (MNXR32762_i), EC 2.6.1.13
   L-ornithinium(1+) + 2-oxoglutarate ⇌ L-glutamic 5-semialdehyde zwitterion + L-glutamate  (intracellular)
   Genes: TBMG_01657 or TBMG_01658 or MetaCyc_GH8E_2420_MONOMER

12. L-Glutamate 5-semialdehyde:NAD+ oxidoreductase (MNXR32297_i), EC 1.5.1.12
   H2O + L-glutamic 5-semialdehyde zwitterion + NAD(+) ⇌ 2 H(+) + NADH(2-) + L-glutamate  (intracellular)
   Genes: TBMG_02795

13. ATP:L-glutamate 5-phosphotransferase (MNXR32778_i), EC 2.7.2.11
   ATP + L-glutamate ⇌ L-gamma-glutamyl phosphate(2-) + ADP  (intracellular)
   Genes: TBMG_01533 or MetaCyc_GH8E_1591_MONOMER

14. L-glutamate-5-semialdehyde:NADP+ 5-oxidoreductase (phosphorylating) (MNXR2454_i), EC 1.2.1.41
   H(+) + L-gamma-glutamyl phosphate(2-) + NADPH ⇌ L-glutamic 5-semialdehyde zwitterion + NADP(+) + phosphate  (intracellular)
   Genes: TBMG_01547 or MetaCyc_GH8E_1605_MONOMER

15. R03314 (MNXR2453_i)
   H(+) + H2O + (S)-1-pyrroline-5-carboxylate ⇌ L-glutamic 5-semialdehyde zwitterion  (intracellular)

16. L-Proline:NADP+ 5-oxidoreductase (MNXR55820_i), EC 1.5.1.2
   2 H(+) + (S)-1-pyrroline-5-carboxylate + NADPH ⇌ L-proline + NADP(+)  (intracellular)
   Genes: TBMG_00505 or TBMG_02794 or MetaCyc_GH8E_519_MONOMER

17. trans-4-Hydroxy-L-proline:NADP+ 5-oxidoreductase (MNXR3012_i), EC 1.5.1.12, 1.5.1.2
   H(+) + H(+) + NADPH + 1-pyrroline-3-hydroxy-5-carboxylate ⇌ NADP(+) + trans-4-hydroxy-L-proline zwitterion  (intracellular)
   Genes: TBMG_00505

18. trans-4-Hydroxy-L-proline:NAD+ 5-oxidoreductase (MNXR3011_i), EC 1.5.1.12, 1.5.1.2
   H(+) + H(+) + NADH(2-) + 1-pyrroline-3-hydroxy-5-carboxylate ⇌ NAD(+) + trans-4-hydroxy-L-proline zwitterion  (intracellular)
   Genes: TBMG_00505

19. trans-4-Hydroxy-L-proline:(acceptor) oxidoreductase (MNXR59472_i), EC 1.5.-.-, 1.5.1.12, 1.5.99.8
   H(+) + FADH2 + 1-pyrroline-3-hydroxy-5-carboxylate ⇌ trans-4-hydroxy-L-proline zwitterion + FAD  (intracellular)
   Genes: TBMG_00505

20. L-Proline:NAD+ 5-oxidoreductase (MNXR4062_i), EC 1.5.1.2, 1.5.99.8
   H(+) + H(+) + NADH(2-) + (S)-1-pyrroline-5-carboxylate ⇌ L-proline + NAD(+)  (intracellular)
   Genes: TBMG_00505 or TBMG_02794

21. L-1-Pyrroline-3-hydroxy-5-carboxylate:NAD+ oxidoreductase (MNXR26532_i), EC 1.5.1.-, 1.5.1.12
   2 H2O + NAD(+) + 1-pyrroline-3-hydroxy-5-carboxylate ⇌ H(+) + NADH(2-) + 4-hydroxy-L-glutamate(1-)  (intracellular)
   Genes: TBMG_02795 or MetaCyc_GH8E_2891_MONOMER

22. L-1-Pyrroline-3-hydroxy-5-carboxylate:NADP+ oxidoreductase (MNXR26535_i), EC 1.5.1.12
   2 H2O + NADP(+) + 1-pyrroline-3-hydroxy-5-carboxylate ⇌ H(+) + 4-hydroxy-L-glutamate(1-) + NADPH  (intracellular)
   Genes: TBMG_02795

23. L-erythro-4-Hydroxyglutamate:NAD+ oxidoreductase (MNXR54919_i), EC 1.5.1.12, 1.5.99.8
   H2O + L-4-hydroxyglutamate semialdehyde + NAD(+) ⇌ 2 H(+) + NADH(2-) + 4-hydroxy-L-glutamate(1-)  (intracellular)
   Genes: TBMG_02795 or TBMG_02794

24. 4-aminobutanal:NAD+ 1-oxidoreductase (MNXR337_i), EC 1.2.1.-, 1.2.1.19, 1.2.1.3
   H2O + 4-ammoniobutanal + NAD(+) ⇌ 2 H(+) + NADH(2-) + 4-aminobutanoate  (intracellular)
   Genes: TBMG_00148 or TBMG_00224 or TBMG_00460 or TBMG_00783 or TBMG_03341

25. 4-Aminobutyraldehyde:NAD+ oxidoreductase (MNXR14923_i), EC 1.2.1.3
   H2O + 4-ammoniobutanal + NADP(+) ⇌ 2 H(+) + 4-aminobutanoate + NADPH  (intracellular)
   Genes: TBMG_00148 or TBMG_00224 or TBMG_00460 or TBMG_00783 or TBMG_03341

26. 4-Guanidinobutanoate amidinohydrolase (MNXR2848_i), EC 3.5.3.7
   urea + 4-aminobutanoate ⇌ 4-guanidinobutanoic acid zwitterion + H2O  (intracellular)

27. 4-Guanidinobutanamide amidohydrolase (MNXR55041_i), EC 3.5.1.4
   H2O + 4-guanidiniumylbutanamide(1+) ⇌ 4-guanidinobutanoic acid zwitterion + NH4(+)  (intracellular)
   Genes: TBMG_01083 or TBMG_01612 or TBMG_02718 or TBMG_03218 or TBMG_03426 or MetaCyc_GH8E_1125_MONOMER or MetaCyc_GH8E_1669_MONOMER or MetaCyc_GH8E_2813_MONOMER or MetaCyc_GH8E_3334_MONOMER or MetaCyc_GH8E_3548_MONOMER

28. Urea amidohydrolase (MNXR5297_i), EC 3.5.1.5
   2 H(+) + urea + H2O ⇌ CO(2) + 2 NH4(+)  (intracellular)
   Genes: TBMG_02144 or TBMG_02145 or TBMG_02146 or MetaCyc_GH8E_2220_MONOMER or MetaCyc_GH8E_2221_MONOMER or MetaCyc_GH8E_2222_MONOMER

29. L-arginine carboxy-lyase (agmatine-forming) (MNXR778_i), EC 4.1.1.19
   H(+) + L-argininium(1+) ⇌ CO(2) + agmatinium(2+)  (intracellular)
   Genes: TBMG_01442

30. L-Arginine:oxygen 2-oxidoreductase (decarboxylating) (MNXR5599_i), EC 1.13.12.1
   dioxygen + L-argininium(1+) ⇌ CO(2) + H2O + 4-guanidiniumylbutanamide(1+)  (intracellular)

31. Carbon-dioxide:ammonia ligase (ADP-forming,carbamate-phosphorylating) (MNXR6370_i), EC 6.3.4.16
   3 H(+) + carbamoyl phosphate(2-) + 2 ADP + phosphate ⇌ CO(2) + NH4(+) + H2O + 2 ATP  (intracellular)
   Genes: MetaCyc_GH8E_2683_MONOMER or MetaCyc_GH8E_2684_MONOMER

32. S-adenosyl-L-methionine carboxy-lyase [(5-deoxy-5-adenosyl)(3-aminopropyl)methylsulfonium-forming] (MNXR484_i), EC 4.1.1.50
   H(+) + S-adenosyl-L-methionine ⇌ CO(2) + S-adenosylmethioninaminium  (intracellular)

33. S-adenosylmethioninamine:putrescine 3-aminopropyltransferase (MNXR4892_i), EC 2.5.1.16
   H(+) + spermidine(3+) + 5'-S-methyl-5'-thioadenosine ⇌ putrescine + S-adenosylmethioninaminium  (intracellular)
   Genes: TBMG_01371 or MetaCyc_GH8E_1422_MONOMER

34. S-adenosylmethioninamine:spermidine 3-aminopropyltransferase (MNXR4895_i), EC 2.5.1.16, 2.5.1.22
   H(+) + 5'-S-methyl-5'-thioadenosine + spermine(4+) ⇌ spermidine(3+) + S-adenosylmethioninaminium  (intracellular)
   Genes: TBMG_01371

35. ATP:carbamate phosphotransferase (MNXR1064_i), EC 2.7.2.2
   2 H(+) + carbamoyl phosphate(2-) + ADP ⇌ CO(2) + NH4(+) + ATP  (intracellular)

36. N-Acetylputrescine:oxygen oxidoreductase(deaminating)(flavin-containing) (MNXR55048_i), EC 1.4.3.4
   H(+) + NH4(+) + 4-acetamidobutanal + hydrogen peroxide ⇌ H(+) + N-acetylputrescinium + H2O + dioxygen  (intracellular)
   Genes: TBMG_03213

37. D-Proline:oxygen oxidoreductase (MNXR1789_i), EC 1.4.3.3
   H(+) + hydrogen peroxide + 1-pyrroline-2-carboxylate ⇌ dioxygen + D-proline zwitterion  (intracellular)
   Genes: TBMG_02087

38. cis-4-Hydroxy-D-proline:oxygen oxidoreductase (deaminating) (MNXR5468_i), EC 1.4.3.3
   H(+) + 4-hydroxy-1-pyrroline-2-carboxylate + hydrogen peroxide ⇌ cis-4-hydroxy-D-proline zwitterion + dioxygen  (intracellular)
   Genes: TBMG_02087

39. L-Arginine,NADPH:oxygen oxidoreductase (nitric-oxide-forming) (MNXR7577_i), EC 1.14.13.165, 1.14.13.39
   4 H2O + 2 L-citrulline zwitterion + 2 nitric oxide + 3 NADP(+) ⇌ H(+) + 4 dioxygen + 3 NADPH + 2 L-argininium(1+)  (intracellular)
   Genes: TBMG_02986

40. 2-(Nomega-L-arginino)succinate arginine-lyase (fumarate-forming) (MNXR782_i), EC 4.3.2.1
   L-argininium(1+) + fumarate(2-) ⇌ (N(omega)-L-arginino)succinate(1-)  (intracellular)
   Genes: TBMG_02334 or MetaCyc_GH8E_2416_MONOMER

41. L-Citrulline:L-aspartate ligase (AMP-forming) (MNXR783_i), EC 6.3.4.5
   H(+) + diphosphate(3-) + AMP + (N(omega)-L-arginino)succinate(1-) ⇌ L-citrulline zwitterion + ATP + L-aspartate(1-)  (intracellular)
   Genes: TBMG_02335 or MetaCyc_GH8E_2417_MONOMER

42. L-Arginine iminohydrolase (MNXR777_i), EC 3.5.3.15, 3.5.3.6
   H2O + L-argininium(1+) ⇌ NH4(+) + L-citrulline zwitterion  (intracellular)
   Genes: TBMG_02986 or MetaCyc_GH8E_3092_MONOMER

43. L-Glutamine amidohydrolase (MNXR32746_i), EC 1.4.1.13, 1.4.7.1, 3.5.1.2, 3.5.1.38, 4.3.3.6, 6.3.5.4, 6.3.5.5
   H2O + L-glutamine zwitterion ⇌ NH4(+) + L-glutamate  (intracellular)
   Genes: TBMG_01110 or TBMG_01758 or TBMG_01760 or TBMG_02116 or MetaCyc_GH8E_1416_MONOMER or MetaCyc_GH8E_1847_MONOMER or MetaCyc_GH8E_2683_MONOMER or MetaCyc_GH8E_2684_MONOMER or MetaCyc_GH8E_4042_MONOMER or MetaCyc_GH8E_4043_MONOMER

44. L-Glutamate:NADP+ oxidoreductase (deaminating) (MNXR33333_i), EC 1.4.1.13, 1.4.1.2, 1.4.1.3, 1.4.1.4
   H2O + NADP(+) + L-glutamate ⇌ H(+) + NH4(+) + 2-oxoglutarate + NADPH  (intracellular)
   Genes: TBMG_01497 or TBMG_03907 or TBMG_03908 or MetaCyc_GH8E_4042_MONOMER

45. L-Arginine amidinohydrolase (MNXR780_i), EC 3.5.3.1
   H2O + L-argininium(1+) ⇌ L-ornithinium(1+) + urea  (intracellular)

46. N4-Acetylaminobutanal:NAD+ oxidoreductase (MNXR3689_i), EC 1.2.1.3
   2 H(+) + NADH(2-) + 4-acetamidobutanoate ⇌ 4-acetamidobutanal + H2O + NAD(+)  (intracellular)
   Genes: TBMG_00148 or TBMG_00224 or TBMG_00460 or TBMG_00783 or TBMG_03341 or MetaCyc_GH8E_155_MONOMER or MetaCyc_GH8E_233_MONOMER or MetaCyc_GH8E_474_MONOMER or MetaCyc_GH8E_808_MONOMER or MetaCyc_GH8E_1155_MONOMER

47. N-succinyl-L-glutamate 5-semialdehyde:NAD+ oxidoreductase (MNXR4831_i), EC 1.2.1.71
   2 H(+) + NADH(2-) + N-(3-carboxylatopropanoyl)-L-glutamate(3-) ⇌ N-succinyl-L-glutamic 5-semialdehyde(2-) + H2O + NAD(+)  (intracellular)
   Genes: MetaCyc_GH8E_155_MONOMER or MetaCyc_GH8E_233_MONOMER or MetaCyc_GH8E_474_MONOMER or MetaCyc_GH8E_808_MONOMER or MetaCyc_GH8E_1155_MONOMER

48. L-proline:(acceptor) oxidoreductase (MNXR56693_i), EC 1.5.99.8
   H(+) + AH2 + (S)-1-pyrroline-5-carboxylate ⇌ L-proline + an oxidized electron acceptor  (intracellular)
   Genes: TBMG_02794 or TBMG_00505 or MetaCyc_GH8E_2890_MONOMER

49. R00135 (MNXR59113_i), EC 3.4.11.5
   H2O + a peptide ⇌ L-proline + a peptide  (intracellular)
   Genes: TBMG_03150

50. ATP:N-acetyl-L-glutamate 5-phosphotransferase (MNXR382_i), EC 2.7.2.8
   ATP + N-acetyl-L-glutamate(2-) ⇌ N-acetyl-L-gamma-glutamyl phosphate(3-) + ADP  (intracellular)
   Genes: TBMG_02339 or MetaCyc_GH8E_2421_MONOMER